# Sphingolipid metabolism - Streptococcus pneumoniae G54 (serotype 19F)
KEGG pathway spx00600
Organism: Streptococcus pneumoniae G54 (serotype 19F) (Prokaryotes > Bacteria > Bacilli > Streptococcus)
Projected from a reference pathway through KEGG orthologs, so not all of it need apply to this organism.
Class: Metabolism > Lipid metabolism

Reactions
Digalactosylceramide => Galactosylceramide. Digalactosylceramide + H2O <=> Galactosylceramide + D-Galactose (R04019, EC 3.2.1.22). Catalysed by alpha-galactosidase: SPG_1785, SPG_2102.
Lactosylceramide => Glucosylceramide. Lactosylceramide + H2O <=> Glucosylceramide + D-Galactose (R03355, EC 3.2.1.23). Catalysed by beta-galactosidase: SPG_0588.
Gangliotriaosylceramide-II3 sulfate => Lactosylceramide sulfate. Gangliotriaosylceramide-II3 sulfate + H2O <=> Lactosylceramide sulfate + N-Acetyl-D-galactosamine (R12963, EC 3.2.1.52). Catalysed by hexosaminidase: SPG_0062, SPG_2081.
GM4 => Galactosylceramide. Galactosylceramide + N-Acetylneuraminate <=> GM4 + H2O (R04018, EC 3.2.1.18). Catalysed by sialidase-1: nanB (SPG_1595), nanA (SPG_1600), nanC (SPG_1219).
Globoside => alpha-D-Galactosyl-(1->4)-beta-D-galactosyl-(1->4)-beta-D-glucosyl-(1<->1)-ceramide. alpha-D-Galactosyl-(1->4)-beta-D-galactosyl-(1->4)-beta-D-glucosyl-(1<->1)-ceramide + N-Acetyl-D-galactosamine <=> Globoside + H2O (R04184, EC 3.2.1.52). Catalysed by hexosaminidase: SPG_0062, SPG_2081.
alpha-D-Galactosyl-(1->4)-beta-D-galactosyl-(1->4)-beta-D-glucosyl-(1<->1)-ceramide => Lactosylceramide. alpha-D-Galactosyl-(1->4)-beta-D-galactosyl-(1->4)-beta-D-glucosyl-(1<->1)-ceramide + H2O <=> D-Galactose + Lactosylceramide (R03618, EC 3.2.1.22). Catalysed by alpha-galactosidase: SPG_1785, SPG_2102.
N-Acetyl-D-galactosaminyl-(N-acetylneuraminyl)-D-galactosyl-D-glucosylceramide => GM3. N-Acetyl-D-galactosaminyl-(N-acetylneuraminyl)-D-galactosyl-D-glucosylceramide + H2O <=> GM3 + N-Acetyl-D-galactosamine (R04586, EC 3.2.1.52). Catalysed by hexosaminidase: SPG_0062, SPG_2081.
GM3 => Lactosylceramide. Lactosylceramide + N-Acetylneuraminate <=> GM3 + H2O (R03491, EC 3.2.1.18). Catalysed by sialidase-1: nanB, nanA, nanC.
GA2 => Lactosylceramide. GA2 + H2O <=> Lactosylceramide + N-Acetyl-D-galactosamine (R03492, EC 3.2.1.52). Catalysed by hexosaminidase: SPG_0062, SPG_2081.
